One subsystem of Bifidobacterium adolescentis ATCC 15703 (Anna-cell/mimeco), a genome-scale metabolic model of Bifidobacterium adolescentis ATCC 15703: 145 reactions and 79 genes.

1. S-Propane-1,2-diol facilitated transport
   (S)-propane-1,2-diol [extracellular space] <=> (S)-propane-1,2-diol [cytosol]

2. 4-aminobenzoic acid transport via proton symport
   4-Aminobenzoate [extracellular space] + H+ [extracellular space] => 4-Aminobenzoate [cytosol] + H+ [cytosol]

3. Transport of 4-Aminobutyrate  via Proton Symport, Reversible
   4-Aminobutanoate [extracellular space] + H+ [extracellular space] <=> 4-Aminobutanoate [cytosol] + H+ [cytosol]

4. Acetaldehyde Reversible Transport
   Acetaldehyde [extracellular space] <=> Acetaldehyde [cytosol]

5. N-acetylglucosamine transport via proton symport irreversible
   N-acetyl-D-glucosamine [extracellular space] + H+ [extracellular space] => N-acetyl-D-glucosamine [cytosol] + H+ [cytosol]

6. N-Acetyl-D-glucosamine transport via PEP:Pyr PTS, EC 2.7.1.69
   N-acetyl-D-glucosamine [extracellular space] + Phosphoenolpyruvate [cytosol] => N-acetyl-D-glucosamine 6-phosphate(2-) [cytosol] + Pyruvate [cytosol]
   Genes: 367928.17.peg.182

7. acetate transporter
   Acetate [extracellular space] <=> Acetate [cytosol]

8. L-alanyl-L-aspartate transport via ABC system
   L-alanyl-L-aspartate [extracellular space] + ATP [cytosol] + H2O [cytosol] => ADP [cytosol] + L-alanyl-L-aspartate [cytosol] + H+ [cytosol] + phosphate [cytosol]
   Genes: (367928.17.peg.1265 or 367928.17.peg.1553 or 367928.17.peg.1147) or 367928.17.peg.520 or 367928.17.peg.1179

9. L-alanyl-L-glutamine transport via ABC system
   L-alanyl-L-glutamine [extracellular space] + ATP [cytosol] + H2O [cytosol] => ADP [cytosol] + L-alanyl-L-glutamine [cytosol] + H+ [cytosol] + phosphate [cytosol]
   Genes: (367928.17.peg.1265 or 367928.17.peg.1553 or 367928.17.peg.1147) or 367928.17.peg.520 or 367928.17.peg.1179

10. L-alanyl-L-glutamate transport via ABC system
   L-alanyl-L-glutamate [extracellular space] + ATP [cytosol] + H2O [cytosol] => ADP [cytosol] + L-alanyl-L-glutamate [cytosol] + H+ [cytosol] + phosphate [cytosol]
   Genes: (367928.17.peg.1265 or 367928.17.peg.1553 or 367928.17.peg.1147) or 367928.17.peg.520 or 367928.17.peg.1179

11. L-alanylglycine transport via ABC system
   L-alanylglycine [extracellular space] + ATP [cytosol] + H2O [cytosol] => ADP [cytosol] + L-alanylglycine [cytosol] + H+ [cytosol] + phosphate [cytosol]
   Genes: (367928.17.peg.1265 or 367928.17.peg.1553 or 367928.17.peg.1147) or 367928.17.peg.520 or 367928.17.peg.1179

12. L-alanyl-L-histidine transport via ABC system
   L-alanyl-L-histidine [extracellular space] + ATP [cytosol] + H2O [cytosol] => ADP [cytosol] + L-alanyl-L-histidine [cytosol] + H+ [cytosol] + phosphate [cytosol]
   Genes: (367928.17.peg.1265 or 367928.17.peg.1553 or 367928.17.peg.1147) or 367928.17.peg.520 or 367928.17.peg.1179

13. L-alanyl-L-leucine transport via ABC system
   L-alanyl-L-leucine [extracellular space] + ATP [cytosol] + H2O [cytosol] => ADP [cytosol] + L-alanyl-L-leucine [cytosol] + H+ [cytosol] + phosphate [cytosol]
   Genes: (367928.17.peg.1265 or 367928.17.peg.1553 or 367928.17.peg.1147) or 367928.17.peg.520 or 367928.17.peg.1179

14. L-alanyl-L-threonine transport via ABC system
   L-alanyl-L-threonine [extracellular space] + ATP [cytosol] + H2O [cytosol] => ADP [cytosol] + L-alanyl-L-threonine [cytosol] + H+ [cytosol] + phosphate [cytosol]
   Genes: (367928.17.peg.1265 or 367928.17.peg.1553 or 367928.17.peg.1147) or 367928.17.peg.520 or 367928.17.peg.1179

15. arbutin transport via PEP:Pyr PTS
   Arbutin [extracellular space] + Phosphoenolpyruvate [cytosol] => Arbutin 6-phosphate [cytosol] + Pyruvate [cytosol]
   Genes: 367928.17.peg.394 and 367928.17.peg.182 and 367928.17.peg.394 and 367928.17.peg.394

16. L-arabinose transport via ABC system, EC 3.6.3.17
   L-arabinose [extracellular space] + ATP [cytosol] + H2O [cytosol] => ADP [cytosol] + L-arabinose [cytosol] + H+ [cytosol] + phosphate [cytosol]
   Genes: (367928.17.peg.1508 or 367928.17.peg.1688 or 367928.17.peg.1675 or 367928.17.peg.1705) and (367928.17.peg.1679 or 367928.17.peg.1050 or 367928.17.peg.1690) and (367928.17.peg.1704 or 367928.17.peg.1509 or 367928.17.peg.454 or 367928.17.peg.1689 or 367928.17.peg.1676)

17. Bile acid transport, cholate
   Cholate [extracellular space] + H+ [extracellular space] <=> Cholate [cytosol] + H+ [cytosol]

18. Bile acid transport, chenodeoxycholate
   chenodeoxycholate [extracellular space] + H+ [extracellular space] <=> chenodeoxycholate [cytosol] + H+ [cytosol]

19. Biotin uptake via permease (reversible)
   Biotin [extracellular space] <=> Biotin [cytosol]

20. Calcium transport via proton antiport, irreversible
   calcium(2+) [extracellular space] + H+ [cytosol] => calcium(2+) [cytosol] + H+ [extracellular space]

21. cadmium transport out via ABC system, EC 3.6.3.3, 3.6.3.46
   ATP [cytosol] + Cadmium [cytosol] + H2O [cytosol] => ADP [cytosol] + Cadmium [extracellular space] + H+ [cytosol] + phosphate [cytosol]
   Genes: 367928.17.peg.1569 or 367928.17.peg.1404 or 367928.17.peg.55

22. cadmium transport out via antiport, reversible
   Cadmium [cytosol] + H+ [extracellular space] + potassium [extracellular space] <=> Cadmium [extracellular space] + H+ [cytosol] + potassium [cytosol]
   Genes: 367928.17.peg.1203

23. potassium transport via uniport reversible (facilitated diffusion)
   potassium [extracellular space] <=> potassium [cytosol]

24. potassium proton antiporter irreversible
   H+ [extracellular space] + potassium [cytosol] => H+ [cytosol] + potassium [extracellular space]
   Genes: 367928.17.peg.983 or 367928.17.peg.984

25. Zinc transport out via antiport
   H+ [extracellular space] + potassium [extracellular space] + Zinc [cytosol] <=> H+ [cytosol] + potassium [cytosol] + Zinc [extracellular space]
   Genes: 367928.17.peg.1203

26. zinc transport via ABC system, EC 3.6.3.5
   ATP [cytosol] + H2O [cytosol] + Zinc [extracellular space] => ADP [cytosol] + H+ [cytosol] + phosphate [cytosol] + Zinc [cytosol]
   Genes: 367928.17.peg.718 and (367928.17.peg.305 or 367928.17.peg.719) and 367928.17.peg.717

27. Cellobiose transport via ATP transporter
   ATP [cytosol] + cellobiose [extracellular space] + H2O [cytosol] => ADP [cytosol] + cellobiose [cytosol] + H+ [cytosol] + phosphate [cytosol]

28. L-cysteinylglycine transport via ABC system
   ATP [cytosol] + L-cysteinylglycine [extracellular space] + H2O [cytosol] => ADP [cytosol] + L-cysteinylglycine [cytosol] + H+ [cytosol] + phosphate [cytosol]
   Genes: (367928.17.peg.1265 or 367928.17.peg.1553 or 367928.17.peg.1147) or 367928.17.peg.520 or 367928.17.peg.1179

29. CO2 Transporter via Diffusion
   CO2 [extracellular space] <=> CO2 [cytosol]

30. cobalt transport in/out via permease (no H+)
   Co2+ [cytosol] <=> Co2+ [extracellular space]
   Genes: 367928.17.peg.932

31. Cytidine Transport in via Proton Symport, Reversible
   Cytidine [extracellular space] + H+ [extracellular space] <=> Cytidine [cytosol] + H+ [cytosol]

32. Deoxycholate exporter
   deoxycholic acid [cytosol] + H+ [cytosol] <=> deoxycholic acid [extracellular space] + H+ [extracellular space]

33. Dextrin uptake via ABC transporter
   ATP [cytosol] + Dextrin [extracellular space] + H2O [cytosol] => ADP [cytosol] + Dextrin [cytosol] + H+ [cytosol] + phosphate [cytosol]

34. Dimethylamine transport via proton symport, reversible
   Dimethylamine [extracellular space] + H+ [extracellular space] <=> Dimethylamine [cytosol] + H+ [cytosol]

35. ethanol reversible transport via proton symport
   Ethanol [extracellular space] + H+ [extracellular space] <=> Ethanol [cytosol] + H+ [cytosol]

36. iron (II) transport via ABC system
   ATP [cytosol] + Fe2+ [extracellular space] + H2O [cytosol] => ADP [cytosol] + Fe2+ [cytosol] + H+ [cytosol] + phosphate [cytosol]
   Genes: 367928.17.peg.655

37. iron (III) transport via ABC system, EC 3.6.3.30
   ATP [cytosol] + Fe3+ [extracellular space] + H2O [cytosol] => ADP [cytosol] + Fe3+ [cytosol] + H+ [cytosol] + phosphate [cytosol]

38. Folate Transport by ABCa11
   ATP [cytosol] + Folate [cytosol] + H2O [cytosol] => ADP [cytosol] + Folate [extracellular space] + H+ [cytosol] + phosphate [cytosol]
   Genes: 367928.6.651_27.peg

39. Folate secretion
   Folate [cytosol] => Folate [extracellular space]

40. formate transport via diffusion
   Formate [extracellular space] <=> Formate [cytosol]

41. D-fructose transport via PEP:Pyr PTS
   D-Fructose [extracellular space] + Phosphoenolpyruvate [cytosol] => D-Fructose 1-phosphate [cytosol] + Pyruvate [cytosol]
   Genes: 367928.17.peg.182

42. Transport of D-Fructose via Uniport
   D-Fructose [extracellular space] <=> D-Fructose [cytosol]

43. L-fucose transport via proton symport (2 per proton)
   2 L-fucose [extracellular space] + H+ [extracellular space] <=> 2 L-fucose [cytosol] + H+ [cytosol]

44. fumarate irreversible transport via symport
   Fumarate [extracellular space] + H+ [extracellular space] => Fumarate [cytosol] + H+ [cytosol]

45. Galactitol transport via PEP:Pyr PTS
   galactitol [extracellular space] + Phosphoenolpyruvate [cytosol] => Galactitol 1-phosphate [cytosol] + Pyruvate [cytosol]
   Genes: 367928.17.peg.182

46. D-galactose transport via ABC system, EC 3.6.3.17
   ATP [cytosol] + D-Galactose [extracellular space] + H2O [cytosol] => ADP [cytosol] + D-Galactose [cytosol] + H+ [cytosol] + phosphate [cytosol]

47. Galactose Transport (Uniport)
   D-Galactose [extracellular space] <=> D-Galactose [cytosol]

48. D-glucosamine transport via PEP:Pyr PTS
   D-Glucosamine [extracellular space] + Phosphoenolpyruvate [cytosol] => D-Glucosamine 6-phosphate [cytosol] + Pyruvate [cytosol]
   Genes: 367928.17.peg.182

49. glucuronate transport in via proton symport
   D-glucuronate [extracellular space] + H+ [extracellular space] <=> D-glucuronate [cytosol] + H+ [cytosol]

50. D-glucose transport via ABC system, EC 3.6.3.17
   ATP [cytosol] + D-glucose [extracellular space] + H2O [cytosol] => ADP [cytosol] + D-glucose [cytosol] + H+ [cytosol] + phosphate [cytosol]
   Genes: (367928.17.peg.1508 or 367928.17.peg.1688 or 367928.17.peg.1675 or 367928.17.peg.1705) and (367928.17.peg.1679 or 367928.17.peg.1050 or 367928.17.peg.1690) and (367928.17.peg.1704 or 367928.17.peg.1509 or 367928.17.peg.454 or 367928.17.peg.1689 or 367928.17.peg.1676)

51. D-glucose transport via PEP:Pyr PTS
   D-glucose [extracellular space] + Phosphoenolpyruvate [cytosol] => D-Glucose 6-phosphate [cytosol] + Pyruvate [cytosol]
   Genes: 367928.17.peg.182

52. L-glutamine transport via ABC system, EC 3.6.3.21
   ATP [cytosol] + L-glutamine [extracellular space] + H2O [cytosol] => ADP [cytosol] + L-glutamine [cytosol] + H+ [cytosol] + phosphate [cytosol]
   Genes: 367928.6.626_26_25.peg or 367928.6.626_26_25.peg

53. Glycyl-L-asparagine transport via ABC system
   ATP [cytosol] + Glycyl-L-asparagine [extracellular space] + H2O [cytosol] => ADP [cytosol] + Glycyl-L-asparagine [cytosol] + H+ [cytosol] + phosphate [cytosol]
   Genes: (367928.17.peg.1265 or 367928.17.peg.1553 or 367928.17.peg.1147) or 367928.17.peg.520 or 367928.17.peg.1179

54. Glycyl-L-aspartate transport via ABC system
   ATP [cytosol] + Glycyl-L-aspartate [extracellular space] + H2O [cytosol] => ADP [cytosol] + Glycyl-L-aspartate [cytosol] + H+ [cytosol] + phosphate [cytosol]
   Genes: (367928.17.peg.1265 or 367928.17.peg.1553 or 367928.17.peg.1147) or 367928.17.peg.520 or 367928.17.peg.1179

55. Gly-Cys ABC transporter
   ATP [cytosol] + Gly-Cys [extracellular space] + H2O [cytosol] => ADP [cytosol] + Gly-Cys [cytosol] + H+ [cytosol] + phosphate [cytosol]
   Genes: (367928.17.peg.1265 or 367928.17.peg.1553 or 367928.17.peg.1147) or 367928.17.peg.520 or 367928.17.peg.1179

56. Glycerol Transport via Channel
   Glycerol [cytosol] <=> Glycerol [extracellular space]
   Genes: 367928.17.peg.1583

57. Glycyl-L-glutamine transport via ABC system
   ATP [cytosol] + Glycyl-L-glutamine [extracellular space] + H2O [cytosol] => ADP [cytosol] + Glycyl-L-glutamine [cytosol] + H+ [cytosol] + phosphate [cytosol]
   Genes: (367928.17.peg.1265 or 367928.17.peg.1553 or 367928.17.peg.1147) or 367928.17.peg.520 or 367928.17.peg.1179

58. Glycyl-L-glutamate transport via ABC system
   ATP [cytosol] + Glycyl-L-glutamate [extracellular space] + H2O [cytosol] => ADP [cytosol] + Glycyl-L-glutamate [cytosol] + H+ [cytosol] + phosphate [cytosol]
   Genes: (367928.17.peg.1265 or 367928.17.peg.1553 or 367928.17.peg.1147) or 367928.17.peg.520 or 367928.17.peg.1179

59. Transport of Glycylleucine by the Apical Pept1 Amino Acid Transporters
   Glycylleucine [extracellular space] + H+ [extracellular space] => Glycylleucine [cytosol] + H+ [cytosol]
   Genes: (367928.17.peg.1265 or 367928.17.peg.1553 or 367928.17.peg.1147) or 367928.17.peg.520 or 367928.17.peg.1179

60. Glycyl-L-methionine transport via ABC system
   ATP [cytosol] + Glycyl-L-methionine [extracellular space] + H2O [cytosol] => ADP [cytosol] + Glycyl-L-methionine [cytosol] + H+ [cytosol] + phosphate [cytosol]
   Genes: (367928.17.peg.1265 or 367928.17.peg.1553 or 367928.17.peg.1147) or 367928.17.peg.520 or 367928.17.peg.1179

61. Glycyl-L-phenylalanine transport via ABC system
   ATP [cytosol] + Glycylphenylalanine [extracellular space] + H2O [cytosol] => ADP [cytosol] + Glycylphenylalanine [cytosol] + H+ [cytosol] + phosphate [cytosol]
   Genes: (367928.17.peg.1265 or 367928.17.peg.1553 or 367928.17.peg.1147) or 367928.17.peg.520 or 367928.17.peg.1179

62. Glycyl-L-proline transport via ABC system
   ATP [cytosol] + Glycylproline [extracellular space] + H2O [cytosol] => ADP [cytosol] + Glycylproline [cytosol] + H+ [cytosol] + phosphate [cytosol]
   Genes: (367928.17.peg.1265 or 367928.17.peg.1553 or 367928.17.peg.1147) or 367928.17.peg.520 or 367928.17.peg.1179

63. Glycyl-L-tyrosine transport via ABC system
   ATP [cytosol] + Glycyl-L-tyrosine [extracellular space] + H2O [cytosol] => ADP [cytosol] + Glycyl-L-tyrosine [cytosol] + H+ [cytosol] + phosphate [cytosol]
   Genes: (367928.17.peg.1265 or 367928.17.peg.1553 or 367928.17.peg.1147) or 367928.17.peg.520 or 367928.17.peg.1179

64. H2O Transport via Diffusion
   H2O [extracellular space] <=> H2O [cytosol]

65. Mercury (Hg+2) ABC transporter
   ATP [cytosol] + H2O [cytosol] + Hg2+ [cytosol] => ADP [cytosol] + H+ [cytosol] + Hg2+ [extracellular space] + phosphate [cytosol]
   Genes: 367928.17.peg.1569 or 367928.17.peg.1404 or 367928.17.peg.55

66. L-histidine reversible transport via proton symport
   H+ [extracellular space] + L-histidine [extracellular space] <=> H+ [cytosol] + L-histidine [cytosol]

67. Hydroxymethylpyrimidine transport via ABC
   4-Amino-5-hydroxymethyl-2-methylpyrimidine [extracellular space] + ATP [cytosol] + H2O [cytosol] => 4-Amino-5-hydroxymethyl-2-methylpyrimidine [cytosol] + ADP [cytosol] + H+ [cytosol] + phosphate [cytosol]
   Genes: 367928.6.1027_28.peg or 367928.6.1028_29.peg or 367928.6.1062_26.peg or 367928.6.949_26.peg

68. L-isoleucine transport via ABC system
   ATP [cytosol] + H2O [cytosol] + L-isoleucine [extracellular space] => ADP [cytosol] + H+ [cytosol] + L-isoleucine [cytosol] + phosphate [cytosol]
   Genes: 367928.6.475_22.peg or 367928.6.476_23.peg or 367928.6.477_26.peg or 367928.6.478_25.peg or 367928.6.479_24.peg or 367928.6.64_23.peg or 367928.6.65_26.peg or 367928.6.66_25.peg or 367928.6.67_24.peg or 367928.6.68_22.peg

69. Transport of L-Isoleucine  via Diffusion
   L-isoleucine [extracellular space] <=> L-isoleucine [cytosol]
   Genes: 367928.6.693_30.peg

70. L isoleucine transport in via proton symport
   H+ [extracellular space] + L-isoleucine [extracellular space] => H+ [cytosol] + L-isoleucine [cytosol]
   Genes: 367928.17.peg.686

71. Inulin import through ABC transport system
   ATP [cytosol] + H2O [cytosol] + Chicory inulin [extracellular space] => ADP [cytosol] + H+ [cytosol] + Chicory inulin [cytosol] + phosphate [cytosol]

72. Isomaltose transport via ABC system
   ATP [cytosol] + H2O [cytosol] + Isomaltose, Brachiose [extracellular space] => ADP [cytosol] + H+ [cytosol] + Isomaltose, Brachiose [cytosol] + phosphate [cytosol]

73. Lactulose transport via proton symport
   H+ [extracellular space] + Lactulose [extracellular space] <=> H+ [cytosol] + Lactulose [cytosol]

74. Lithocholate exporter
   lithocholate [cytosol] + H+ [cytosol] <=> lithocholate [extracellular space] + H+ [extracellular space]

75. lactose transport via ABC system (import)
   ATP [cytosol] + H2O [cytosol] + Lactose [extracellular space] => ADP [cytosol] + H+ [cytosol] + Lactose [cytosol] + phosphate [cytosol]

76. L-leucine transport via ABC system
   ATP [cytosol] + H2O [cytosol] + L-leucine [extracellular space] => ADP [cytosol] + H+ [cytosol] + L-leucine [cytosol] + phosphate [cytosol]
   Genes: 367928.6.475_22.peg or 367928.6.476_23.peg or 367928.6.477_26.peg or 367928.6.478_25.peg or 367928.6.479_24.peg or 367928.6.64_23.peg or 367928.6.65_26.peg or 367928.6.66_25.peg or 367928.6.67_24.peg or 367928.6.68_22.peg

77. L-leucine reversible transport via proton symport
   H+ [extracellular space] + L-leucine [extracellular space] <=> H+ [cytosol] + L-leucine [cytosol]
   Genes: 367928.17.peg.686

78. L-Lactate Reversible Transport via Proton Symport
   H+ [extracellular space] + L-lactate [extracellular space] <=> H+ [cytosol] + L-lactate [cytosol]

79. maltohexaose transport via ABC system
   ATP [cytosol] + H2O [cytosol] + Maltohexaose [extracellular space] => ADP [cytosol] + H+ [cytosol] + Maltohexaose [cytosol] + phosphate [cytosol]
   Genes: 367928.17.peg.1712 or 367928.17.peg.453 or 367928.17.peg.455

80. Maltotriose transport via ABC system, EC 3.6.3
   ATP [cytosol] + H2O [cytosol] + maltotriose [extracellular space] => ADP [cytosol] + H+ [cytosol] + maltotriose [cytosol] + phosphate [cytosol]
   Genes: 367928.17.peg.453 and 367928.17.peg.1712 and 367928.17.peg.455

81. maltose transport via ABC system, EC 3.6.3.19
   ATP [cytosol] + H2O [cytosol] + Maltose [extracellular space] => ADP [cytosol] + H+ [cytosol] + Maltose [cytosol] + phosphate [cytosol]
   Genes: 367928.17.peg.1712 or (367928.17.peg.453 and 367928.17.peg.455) or ((367928.17.peg.1508 or 367928.17.peg.1688 or 367928.17.peg.1675 or 367928.17.peg.1705) and (367928.17.peg.1679 or 367928.17.peg.1050 or 367928.17.peg.1690) and (367928.17.peg.1704 or 367928.17.peg.1509 or 367928.17.peg.454 or 367928.17.peg.1689 or 367928.17.peg.1676))

82. maltose transport via PEP:Pyr PTS
   Maltose [extracellular space] + Phosphoenolpyruvate [cytosol] => Maltose 6-phosphate [cytosol] + Pyruvate [cytosol]
   Genes: 367928.17.peg.182

83. mannotriose transport via ABC transporter
   ATP [cytosol] + H2O [cytosol] + mannotriose (beta-1,4) [extracellular space] => ADP [cytosol] + H+ [cytosol] + mannotriose (beta-1,4) [cytosol] + phosphate [cytosol]

84. D-mannose transport via PEP:Pyr PTS
   D-Mannose [extracellular space] + Phosphoenolpyruvate [cytosol] => D-Mannose 6-phosphate [cytosol] + Pyruvate [cytosol]
   Genes: 367928.17.peg.182

85. melibiose transport via ABC system (import)
   ATP [cytosol] + H2O [cytosol] + Melibiose [extracellular space] => ADP [cytosol] + H+ [cytosol] + Melibiose [cytosol] + phosphate [cytosol]

86. L-methionyl-L-alanine transport via ABC system
   ATP [cytosol] + H2O [cytosol] + L-methionyl-L-alanine [extracellular space] => ADP [cytosol] + H+ [cytosol] + L-methionyl-L-alanine [cytosol] + phosphate [cytosol]
   Genes: (367928.17.peg.1265 or 367928.17.peg.1553 or 367928.17.peg.1147) or 367928.17.peg.520 or 367928.17.peg.1179

87. D-methionine transport via ABC system
   ATP [cytosol] + H2O [cytosol] + D-Methionine [extracellular space] => ADP [cytosol] + H+ [cytosol] + D-Methionine [cytosol] + phosphate [cytosol]
   Genes: 367928.17.peg.1081 and 367928.17.peg.1083

88. L-methionine S-oxide transport via ABC system
   ATP [cytosol] + H2O [cytosol] + L-Methionine Sulfoxide [extracellular space] => ADP [cytosol] + H+ [cytosol] + L-Methionine Sulfoxide [cytosol] + phosphate [cytosol]
   Genes: 367928.17.peg.1081 and 367928.17.peg.1083

89. L-methionine R-oxide transport via ABC system
   ATP [cytosol] + H2O [cytosol] + L-methionine-R-sulfoxide [extracellular space] => ADP [cytosol] + H+ [cytosol] + L-methionine-R-sulfoxide [cytosol] + phosphate [cytosol]
   Genes: 367928.17.peg.1081 and 367928.17.peg.1083

90. L-methionine transport via ABC system
   ATP [cytosol] + H2O [cytosol] + L-methionine [extracellular space] => ADP [cytosol] + H+ [cytosol] + L-methionine [cytosol] + phosphate [cytosol]
   Genes: 367928.6.550_23.peg

91. Menaquinone secretion (menaquinone 7)
   Menaquinone 7 [extracellular space] => Menaquinone 7 [cytosol]

92. Menaquinone Secretion/ Uptake (Menaquinone 8)
   Menaquinone 8 [cytosol] <=> Menaquinone 8 [extracellular space]

93. Facilitated Diffusion via Aquaporin into Extracellular Space
   methylammonium [cytosol] <=> methylammonium [extracellular space]

94. mannitol transport via PEP:Pyr PTS
   D-Mannitol [extracellular space] + Phosphoenolpyruvate [cytosol] => D-Mannitol 1-phosphate [cytosol] + Pyruvate [cytosol]
   Genes: 367928.17.peg.182

95. manganese transport in via proton symport
   H+ [extracellular space] + Mn2+ [extracellular space] => H+ [cytosol] + Mn2+ [cytosol]
   Genes: 367928.17.peg.1501

96. Transport of Thf, Extracellular
   5-Methyltetrahydrofolate [cytosol] => 5-Methyltetrahydrofolate [extracellular space]

97. Nicotinic acid transport in via ABC transporter
   ATP [cytosol] + H2O [cytosol] + Nicotinate [extracellular space] => ADP [cytosol] + H+ [cytosol] + Nicotinate [cytosol] + phosphate [cytosol]

98. Sodium Proton Antiporter (H:Na Is 1:1)
   H+ [extracellular space] + Sodium [cytosol] <=> H+ [cytosol] + Sodium [extracellular space]
   Genes: (367928.17.peg.1695) or 367928.17.peg.634 or 367928.17.peg.1695

99. Transport of Ammonium ion, EC 3.2.1.18
   Ammonium [extracellular space] <=> Ammonium [cytosol]

100. O2 Transport (Diffusion)
   O2 [extracellular space] <=> O2 [cytosol]

101. Fatty Acid Transport via Diffusion
   octadecanoate (n-C18:0) [extracellular space] <=> octadecanoate (n-C18:0) [cytosol]

102. ornithine transport via ABC system, EC 3.6.3.21
   ATP [cytosol] + H2O [cytosol] + Ornithine [extracellular space] => ADP [cytosol] + H+ [cytosol] + Ornithine [cytosol] + phosphate [cytosol]
   Genes: 367928.17.peg.545

103. Lead (Pb+2) ABC transporter
   ATP [cytosol] + H2O [cytosol] + Lead [cytosol] => ADP [cytosol] + H+ [cytosol] + Lead [extracellular space] + phosphate [cytosol]
   Genes: 367928.17.peg.1569 or 367928.17.peg.1404 or 367928.17.peg.55

104. L-phenylalanine reversible transport via proton symport
   H+ [extracellular space] + L-phenylalanine [extracellular space] <=> H+ [cytosol] + L-phenylalanine [cytosol]
   Genes: 367928.6.80_17.peg

105. phosphate transport via ABC system, EC 3.6.3.27
   ATP [cytosol] + H2O [cytosol] + phosphate [extracellular space] => ADP [cytosol] + H+ [cytosol] + 2 phosphate [cytosol]
   Genes: 367928.17.peg.304 and 367928.17.peg.302 and 367928.17.peg.303 and 367928.17.peg.301

106. Pantothenate transport via ECF transporter
   ATP [cytosol] + H2O [cytosol] + (R)-Pantothenate [extracellular space] => ADP [cytosol] + H+ [cytosol] + phosphate [cytosol] + (R)-Pantothenate [cytosol]

107. Pantothenate sodium symporter
   Sodium [extracellular space] + (R)-Pantothenate [extracellular space] => Sodium [cytosol] + (R)-Pantothenate [cytosol]
   Genes: 367928.6.19.peg

108. proline transporter
   Sodium [extracellular space] + L-proline [extracellular space] <=> Sodium [cytosol] + L-proline [cytosol]
   Genes: 367928.17.peg.21

109. Transport of Pyridoxamine via Diffusion
   Pyridoxamine [extracellular space] <=> Pyridoxamine [cytosol]
   Genes: 367928.17.peg.862

110. Pyridoxine transport via ECF transporter
   ATP [cytosol] + H2O [cytosol] + Pyridoxine [extracellular space] => ADP [cytosol] + H+ [cytosol] + phosphate [cytosol] + Pyridoxine [cytosol]
   Genes: 367928.6.650_18.peg or 367928.6.652_21.peg

111. Transport of Pyridoxine via Diffusion
   Pyridoxine [extracellular space] <=> Pyridoxine [cytosol]
   Genes: 367928.17.peg.862

112. Transport of Pyridoxal
   Pyridoxal [extracellular space] <=> Pyridoxal [cytosol]
   Genes: 367928.17.peg.862

113. raffinose transport via ABC system (import)
   ATP [cytosol] + H2O [cytosol] + Raffinose [extracellular space] => ADP [cytosol] + H+ [cytosol] + phosphate [cytosol] + Raffinose [cytosol]

114. riboflavin transport in via proton symport reversible
   H+ [extracellular space] + Riboflavin [extracellular space] <=> H+ [cytosol] + Riboflavin [cytosol]
   Genes: 367928.17.peg.1039

115. Riboflavin Transport (ATP Dependent)
   ATP [cytosol] + H2O [cytosol] + Riboflavin [extracellular space] => ADP [cytosol] + H+ [cytosol] + phosphate [cytosol] + Riboflavin [cytosol]
   Genes: 367928.6.1044.peg

116. D-ribose transport via ABC system, EC 3.6.3.17
   ATP [cytosol] + H2O [cytosol] + D-ribose [extracellular space] => ADP [cytosol] + H+ [cytosol] + phosphate [cytosol] + D-ribose [cytosol]

117. L-rhamnose transport via proton symport
   H+ [extracellular space] + L-Rhamnose [extracellular space] <=> H+ [cytosol] + L-Rhamnose [cytosol]

118. salicin transport via PEP:Pyr PTS
   Phosphoenolpyruvate [cytosol] + Salicin [extracellular space] => Pyruvate [cytosol] + Salicin 6-phosphate [cytosol]
   Genes: 367928.17.peg.394 and 367928.17.peg.182 and 367928.17.peg.394 and 367928.17.peg.394

119. D sorbitol transport via PEPPyr PTS
   Phosphoenolpyruvate [cytosol] + D-glucitol [extracellular space] => Pyruvate [cytosol] + D-Sorbitol 6-phosphate [cytosol]
   Genes: 367928.17.peg.182

120. Siroheme transport via ABC system
   ATP [cytosol] + H2O [cytosol] + Siroheme [extracellular space] => ADP [cytosol] + H+ [cytosol] + phosphate [cytosol] + Siroheme [cytosol]

121. stachyose transport via ABC system (import)
   ATP [cytosol] + H2O [cytosol] + Stachyose [extracellular space] => ADP [cytosol] + H+ [cytosol] + phosphate [cytosol] + Stachyose [cytosol]

122. succinate transport via proton symport
   H+ [extracellular space] + Succinate [extracellular space] <=> H+ [cytosol] + Succinate [cytosol]

123. sucrose transport via PEP:Pyr PTS, EC 2.7.1.69
   Phosphoenolpyruvate [cytosol] + Sucrose [extracellular space] => Pyruvate [cytosol] + Sucrose 6-phosphate [cytosol]
   Genes: 367928.17.peg.182

124. Tetrahydrofolate secretion
   5,6,7,8-Tetrahydrofolate [cytosol] => 5,6,7,8-Tetrahydrofolate [extracellular space]

125. thiamine transport via ABC system
   ATP [cytosol] + H2O [cytosol] + Thiamin [extracellular space] => ADP [cytosol] + H+ [cytosol] + phosphate [cytosol] + Thiamin [cytosol]
   Genes: 367928.6.1234_24.peg

126. trehalose transport via PEP:Pyr PTS, EC 2.7.1.69
   Phosphoenolpyruvate [cytosol] + Trehalose [extracellular space] => Pyruvate [cytosol] + alpha,alpha-Trehalose 6-phosphate [cytosol]
   Genes: 367928.17.peg.182

127. L-tryptophan reversible transport via proton symport
   H+ [extracellular space] + L-tryptophan [extracellular space] <=> H+ [cytosol] + L-tryptophan [cytosol]
   Genes: 367928.6.80_17.peg

128. thiosulfate transport via ABC system, EC 3.6.3.25
   ATP [cytosol] + H2O [cytosol] + thiosulfate(2-) [extracellular space] => ADP [cytosol] + H+ [cytosol] + phosphate [cytosol] + thiosulfate(2-) [cytosol]
   Genes: 367928.17.peg.209

129. L-tyrosine reversible transport via proton symport
   H+ [extracellular space] + L-tyrosine [extracellular space] <=> H+ [cytosol] + L-tyrosine [cytosol]
   Genes: 367928.6.80_17.peg

130. Urea Transport via Facilitate Diffusion
   Urea [extracellular space] <=> Urea [cytosol]

131. L-valine transport via ABC system
   ATP [cytosol] + H2O [cytosol] + L-valine [extracellular space] => ADP [cytosol] + H+ [cytosol] + phosphate [cytosol] + L-valine [cytosol]
   Genes: 367928.6.475_22.peg or 367928.6.476_23.peg or 367928.6.477_26.peg or 367928.6.478_25.peg or 367928.6.479_24.peg or 367928.6.64_23.peg or 367928.6.65_26.peg or 367928.6.66_25.peg or 367928.6.67_24.peg or 367928.6.68_22.peg

132. L-Valine Transport via Diffusion (Extracellular to Cytosol)
   L-valine [extracellular space] <=> L-valine [cytosol]
   Genes: 367928.6.693_30.peg

133. L valine transport in via proton symport
   H+ [extracellular space] + L-valine [extracellular space] => H+ [cytosol] + L-valine [cytosol]
   Genes: 367928.17.peg.686

134. xanthine transport in via proton symport
   H+ [extracellular space] + Xanthine [extracellular space] <=> H+ [cytosol] + Xanthine [cytosol]
   Genes: 367928.6.1009.peg or 367928.6.747.peg

135. Xylotetraose transport via ABC system
   ATP [cytosol] + H2O [cytosol] + Xylooligosaccharide, xylotetraose [extracellular space] => ADP [cytosol] + H+ [cytosol] + phosphate [cytosol] + Xylooligosaccharide, xylotetraose [cytosol]

136. D-xylose transport via ABC system
   ATP [cytosol] + H2O [cytosol] + aldehydo-D-xylose [extracellular space] => ADP [cytosol] + H+ [cytosol] + phosphate [cytosol] + aldehydo-D-xylose [cytosol]

137. D-Xylose Reversible Transport
   aldehydo-D-xylose [extracellular space] <=> aldehydo-D-xylose [cytosol]
   Genes: 367928.17.peg.1642

138. Major Facilitator(MFS) TCDB:2.A.1.14.6
   Chloride [extracellular space] <=> Chloride [cytosol]
   Genes: 367928.17.peg.1716 or 367928.17.peg.67

139. Transport of 1,4-Dihydroxy-2-naphthoate, hypothetical reaction
   1,4-Dihydroxy-2-naphthoate [extracellular space] <=> 1,4-Dihydroxy-2-naphthoate [cytosol]

140. Copper transport via ABC system, EC 3.6.3.4
   ATP [cytosol] + Cu2+ [extracellular space] + H2O [cytosol] => ADP [cytosol] + Cu2+ [cytosol] + H+ [cytosol] + phosphate [cytosol]
   Genes: 367928.17.peg.1569 or 367928.17.peg.1404 or 367928.17.peg.55

141. Copper export via ATPase, EC 3.6.3, 3.6.3.4
   ATP [cytosol] + Cu2+ [cytosol] + H2O [cytosol] => ADP [cytosol] + Cu2+ [extracellular space] + H+ [cytosol] + phosphate [cytosol]
   Genes: 367928.17.peg.1569 or 367928.17.peg.1404 or 367928.17.peg.55

142. magnesium transport via ABC system, EC 3.6.3.2
   ATP [cytosol] + H2O [cytosol] + magnesium [extracellular space] => ADP [cytosol] + H+ [cytosol] + magnesium [cytosol] + phosphate [cytosol]

143. magnesium transport in/out via permease (no H+)
   magnesium [cytosol] <=> magnesium [extracellular space]
   Genes: 367928.17.peg.932

144. sulfate transport in via proton symport
   H+ [extracellular space] + sulfate [extracellular space] <=> H+ [cytosol] + sulfate [cytosol]

145. Active Transport
   ATP [cytosol] + H2O [cytosol] + sulfate [cytosol] => ADP [cytosol] + H+ [cytosol] + phosphate [cytosol] + sulfate [extracellular space]
   Genes: 367928.17.peg.209

Subsystem: Transport, extracellular